One subsystem of GCF_042849295.1 (pascalaldo/bigg_models_data), a genome-scale metabolic model of an organism or community that the file does not name: 4 reactions and 2 genes.
The model file names no subsystems; reactions are grouped by the subsystem or pathway that their identifiers have in BiGG, VMH, KEGG or MetaCyc, so a group may be only a fragment of its pathway.

1. ALAS
   Glycine + H+ + Succinyl-CoA <-> 5-Amino-4-oxopentanoate + CO2 + CoA  (cytosol)

2. SERDA
   L-Serine -> 2-aminoprop-2-enoate + H2O + H+  (cytosol)
   Genes: CLOINNGCF_042849295_02365

3. APDH
   2-aminoprop-2-enoate + H2O + H+ -> Ammonium + Pyruvate  (cytosol)

4. Serine racemase, EC 5.1.1.10, 5.1.1.18
   L-Serine <-> D-Serine  (cytosol)
   Genes: CLOINNGCF_042849295_00915

Subsystem: Glycine, serine and threonine metabolism